Porphyrin and chlorophyll metabolism in Saccharomyces cerevisiae S288C
Subsystem of The Consensus Genome-Scale Metabolic Model of Yeast (hongzhonglu/digital_cell_course), a genome-scale metabolic model of Saccharomyces cerevisiae S288C. It holds 14 reactions and 23 genes.

1. 5-aminolevulinate synthase (r_0081), EC 2.3.1.37
   H+ + L-glycine + succinyl-CoA → 5-aminolevulinate + CO2 + CoA  (mitochondrion)
   Genes: HEM1

2. porphobilinogen synthase (r_0935), EC 4.2.1.24
   2 5-aminolevulinate → H+ + 2 H2O + porphobilinogen  (cytoplasm)
   Genes: HEM2

3. hydroxymethylbilane synthase (r_0557), EC 2.5.1.61
   H2O + 4 porphobilinogen → 4 ammonium + preuroporphyrinogen  (cytoplasm)
   Genes: HEM3

4. uroporphyrinogen-III synthase (r_1083), EC 4.2.1.75
   preuroporphyrinogen → H2O + uroporphyrinogen III  (cytoplasm)
   Genes: HEM4

5. uroporphyrinogen decarboxylase (uroporphyrinogen III) (r_1081), EC 4.1.1.37
   4 H+ + uroporphyrinogen III → 4 CO2 + coproporphyrinogen III  (cytoplasm)
   Genes: HEM12

6. coproporphyrinogen oxidase (O2 required) (r_0304), EC 1.3.3.3
   coproporphyrinogen III + 2 H+ + oxygen → 2 CO2 + 2 H2O + protoporphyrinogen  (cytoplasm)
   Genes: HEM13

7. protoporphyrinogen oxidase (r_0942), EC 1.3.3.4
   3 oxygen + 2 protoporphyrinogen → 6 H2O + 2 protoporphyrin  (mitochondrion)
   Genes: HEM14

8. ferrochelatase (r_0436), EC 4.99.1.1
   iron(2+) + protoporphyrin → ferroheme b + 2 H+  (mitochondrion)
   Genes: HEM15

9. Heme O synthase (r_0531), EC 2.5.1.-
   farnesyl diphosphate + ferroheme b + H2O → diphosphate + heme o  (mitochondrion)
   Genes: COX10
   Evidence: PMID 11788607

10. heme O monooxygenase (r_0530), EC 1.18.1.6
   heme o + NADH + oxygen → H2O + heme a + NAD  (mitochondrion)
   Genes: COX15 or (ARH1 and YAH1)
   Evidence: PMID 11788607

11. Cytochrome c apocytochrome-c-lyase (r_4152), EC 4.4.1.17, 4.4.1.-
   Cytochrome c ⇌ ferroheme b + Apocytochrome c  (mitochondrion)
   Genes: CYC3 or CYT2
   Note: added after new annotation (PR #142) | MetaNetX ID curated (PR #220)

12. Fe(II):oxygen oxidoreductase; Fe2+:oxygen oxidoreductase (r_4217), EC 1.16.3.1
   4 H+ + 4 iron(2+) + oxygen ⇌ 2 H2O + 4 iron(3+)  (mitochondrion)
   Genes: YFH1
   Note: added after new annotation (PR #142)

13. Fe(II):NADP+ oxidoreductase (r_4275), EC 1.16.1.7
   NADPH [cytoplasm] + 2 iron(3+) [extracellular] ⇌ H+ [cytoplasm] + 2 iron(2+) [cytoplasm] + NADP(+) [cytoplasm]
   Genes: FRE8 or FRE2 or FRE1 or FRE4 or FRE7 or FRE3 or FRE5
   Note: added after new annotation (PR #142)

14. Fe(II):NADP+ oxidoreductase (r_4276), EC 1.16.1.7
   NADPH [cytoplasm] + 2 iron(3+) [vacuole] ⇌ H+ [cytoplasm] + 2 iron(2+) [cytoplasm] + NADP(+) [cytoplasm]
   Genes: FRE6
   Note: added after new annotation (PR #142)